AGORA2 Escherichia coli KTE147: Beta-alanine metabolism
Organism: Escherichia coli KTE147
8 reactions and 18 genes.

- 4-Aminobutanal + H2O + NAD+ -> 4-Aminobutanoate + 2 H+ + NADH in the cytosol. Aminobutyraldehyde Dehydrogenase (EC 1.2.1.-, 1.2.1.19, 1.2.1.3), encoded by (WP_000237647.1 or WP_000153502.1 or WP_000115960.1 or WP_001469350.1) or A313_RS21505 or (A313_RS12130 or WP_000799962.1 or WP_001289165.1) or A313_RS21620.
- 4-Aminobutanal + H2O + NADP+ <-> 4-Aminobutanoate + 2 H+ + NADPH in the cytosol. 4-Aminobutyraldehyde:nad[c]+ oxidoreductase (EC 1.2.1.3), encoded by WP_001469350.1 or WP_000115960.1 or WP_000153502.1 or WP_000237647.1.
- L-aspartate + H+ -> beta-alanine + CO2 in the cytosol. Aspartate 1-Decarboxylase (EC 4.1.1.11, 4.1.1.15), encoded by 1182726.3.3458.peg.
- Anserine + H2O <-> 3-Methylhistidine + beta-alanine in the cytosol. beta-Alanyl-N(pai)-methyl-L-histidine hydrolase, encoded by WP_000444560.1.
- beta-Alanopine + H2O + NAD+ <-> beta-alanine + H+ + NADH + Pyruvate in the cytosol. N-(D-1-carboxyethyl)-beta-alanine:NAD+ oxidoreductase(beta-alanine-forming), encoded by A313_RS06805 or WP_000624375.1.
- H2O + N-Acetyl-beta-alanine <-> Acetate + beta-alanine in the cytosol. N-Acetyl-beta-alanine amidohydrolase, encoded by WP_001469255.1 or A313_RS03890 or WP_000271153.1.
- beta-Alanyl-CoA <-> H+ + Ammonium + acryloyl-CoA(4-) in the cytosol. beta-Alanyl-CoA cmmonia-lyase, encoded by A313_RS09440 or WP_001230093.1.
- beta-Aminopropion aldehyde + H2O + NAD+ -> beta-alanine + 2 H+ + NADH in the cytosol. Beta-Aminopropion Aldehyde:NAD+ Oxidoreductase, encoded by (WP_001469350.1 or WP_000237647.1 or WP_000153502.1 or WP_000115960.1) or A313_RS21620.